Sphingolipid metabolism in Saccharopolyspora erythraea (strain NRRL 23338)
Subsystem of Path2Models BMID000000140957, a genome-scale metabolic model of Saccharopolyspora erythraea (strain NRRL 23338). It holds 7 reactions and 8 genes.
The model assigns no subsystems; reactions are grouped by the KEGG pathway of their KEGG reaction, so a group may be only a fragment of its pathway. Arrows are two-way because the pipeline did not curate directions.

- H2O + lactosyl-N-acylsphingosine <=> D-galactosyl-N-acylsphingosine + D-galactopyranose in the intracellular. Digalactosylceramide galactohydrolase (EC 3.2.1.22), encoded by SACE_RS15220 or SACE_RS34095. KEGG R04019, R06094.
- H2O + GM4 <=> H(+) + N-acetylneuraminate + D-galactosyl-N-acylsphingosine in the intracellular. Acylneuraminyl hydrolase (EC 3.2.1.18), encoded by SACE_RS08185 or SACE_RS24895. KEGG R04018, R06147.
- 2 H(+) + D-galactosyl-N-acylsphingosine + sulfate <=> galactosylceramide sulfate + H2O in the intracellular. Sulfatide sulfohydrolase (EC 3.1.6.1, 3.1.6.8), encoded by SACE_RS15040. KEGG R04856, R06280.
- H2O + lactosyl-N-acylsphingosine <=> beta-D-glucosyl-(1<->1)-ceramide + D-galactopyranose in the intracellular. R06099 (EC 3.2.1.23), encoded by SACE_RS09500 or SACE_RS32370. KEGG R03355, R06099.
- H2O + beta-D-glucosyl-(1<->1)-ceramide <=> N-acylsphingosine + D-glucopyranose in the intracellular. D-Glucosyl-N-acylsphingosine glucohydrolase (EC 3.2.1.45, 3.2.1.62), encoded by SACE_RS23205. KEGG R01498.
- H(+) + UDP + beta-D-glucosyl-(1<->1)-ceramide <=> N-acylsphingosine + UDP-D-glucose(2-) in the intracellular. UDP-glucose:N-acylsphingosine D-glucosyltransferase (EC 2.4.1.80), encoded by SACE_RS23205. KEGG R01497, R06275.
- H(+) + UDP + lactosyl-N-acylsphingosine <=> beta-D-glucosyl-(1<->1)-ceramide + UDP-alpha-D-galactose in the intracellular. UDP-galactose:beta-D-glucosyl-(1<->1)-ceramide beta-1,4-galactosyltransferase (EC 2.4.1.274, 2.4.1.275), encoded by SACE_RS09500 or SACE_RS32370. KEGG R03354, R06276.